Cell Envelope Biosynthesis in an organism or community that the file does not name
Subsystem of bin5.mdl (vicru93/Community-scale-metabolic-modelling-in-AD), a genome-scale metabolic model of an organism or community that the file does not name. It holds 4 reactions and 4 genes.
The model file names no subsystems; reactions are grouped by the subsystem or pathway that their identifiers have in BiGG, VMH, KEGG or MetaCyc, so a group may be only a fragment of its pathway.

1. acyl-[acyl-carrier-protein] synthetase  (n-C16:1) (rxn08017_c0), EC 6.2.1.20
   ATP + ACP + hexadecenoate -> PPi + AMP + 2 H+ + Hexadecenoyl-ACP  (cytosol)
   Genes: bin5_SPAdes_re-assembly_contigs.fa_assembly.RAST.CDS.486_mRNA and bin5_SPAdes_re-assembly_contigs.fa_assembly.RAST.CDS.486

2. laurate-[acyl-carrier-protein] ligase (rxn08020_c0), EC 6.2.1.20
   ATP + ddca + ACP -> PPi + AMP + H+ + Dodecanoyl-ACP  (cytosol)
   Genes: bin5_SPAdes_re-assembly_contigs.fa_assembly.RAST.CDS.486_mRNA and bin5_SPAdes_re-assembly_contigs.fa_assembly.RAST.CDS.486

3. acyl-[acyl-carrier-protein] synthetase  (n-C14:1) (rxn08015_c0), EC 6.2.1.20
   ATP + ACP + tetradecenoate -> PPi + AMP + 2 H+ + Tetradecenoyl-ACP  (cytosol)
   Genes: bin5_SPAdes_re-assembly_contigs.fa_assembly.RAST.CDS.486_mRNA and bin5_SPAdes_re-assembly_contigs.fa_assembly.RAST.CDS.486

4. enoyl-[acyl-carrier-protein] reductase (NADH) (n-C18:0) (rxn08396_c0), EC 1.3.1.9
   NADH + H+ + trans-octadec-2-enoyl-[acyl-carrier protein] <-> NAD + Octadecanoyl-ACP  (cytosol)
   Genes: bin5_SPAdes_re-assembly_contigs.fa_assembly.RAST.CDS.1457 and bin5_SPAdes_re-assembly_contigs.fa_assembly.RAST.CDS.1715